One subsystem of Gut microbiome atlas model msp_0182, a genome-scale metabolic model of Firmicutes bacterium CAG:424 (metagenomic species pangenome msp_0182): 26 reactions.
The model file names no subsystems; reactions are grouped by the subsystem or pathway that their identifiers have in BiGG, VMH, KEGG or MetaCyc, so a group may be only a fragment of its pathway.

1. Urea-1-carboxylate amidohydrolase, EC 3.5.1.54
   H2O + 3 H+ + Allophanate → 2 CO2 + 2 NH3  (cytosol)

2. L-Arginine amidinohydrolase, EC 3.5.3.1
   H2O + L-Arginine → Ornithine + Urea  (cytosol)

3. L-Ornithine carboxy-lyase, EC 4.1.1.17
   Ornithine + H+ → CO2 + Putrescine  (cytosol)

4. Acetyl-CoA:alkane-alpha,omega-diamine N-acetyltransferase, EC 2.3.1.57
   Acetyl-CoA + Putrescine → CoA + H+ + N-Acetylputrescine  (cytosol)

5. Carbamoyl-phosphate:L-ornithine carbamoyltransferase, EC 2.1.3.3
   Ornithine + Carbamoylphosphate → Phosphate + 2 H+ + Citrulline  (cytosol)

6. L-Arginine,NADPH:oxygen oxidoreductase (nitric-oxide-forming), EC 1.14.13.39
   3 NADPH + 4 O2 + 2 L-Arginine + 3 H+ ⇌ 4 H2O + 3 NADP + 2 Citrulline + 2 NO  (cytosol)

7. N2-Acetyl-L-ornithine:L-glutamate N-acetyltransferase, EC 2.3.1.35
   L-Glutamate + N-Acetylornithine ⇌ Ornithine + N-Acetyl-L-glutamate  (cytosol)

8. ATP:N-acetyl-L-glutamate 5-phosphotransferase, EC 2.7.2.8
   ATP + H+ + N-Acetyl-L-glutamate ⇌ ADP + n-acetylglutamyl-phosphate  (cytosol)

9. N-Acetyl-L-glutamate-5-semialdehyde:NADP+ 5-oxidoreductase, EC 1.2.1.38
   NADP + Phosphate + 2-Acetamido-5-oxopentanoate ⇌ NADPH + n-acetylglutamyl-phosphate  (cytosol)

10. L-Arginine carboxy-lyase, EC 4.1.1.19
   L-Arginine + H+ → CO2 + Agmatine  (cytosol)

11. Agmatine amidinohydrolase, EC 3.5.3.11
   H2O + Agmatine → Urea + Putrescine  (cytosol)

12. N2-Acetyl-L-ornithine amidohydrolase, EC 3.5.1.14, 3.5.1.16
   H2O + N-Acetylornithine → Acetate + Ornithine  (cytosol)

13. N-Carbamoylputrescine amidohydrolase, EC 3.5.1.53
   H2O + 2 H+ + N-Carbamoylputrescine → CO2 + NH3 + Putrescine  (cytosol)

14. L-Proline:NAD+ 5-oxidoreductase, EC 1.5.1.2
   NAD + L-Proline ⇌ NADH + H+ + 1-Pyrroline-5-carboxylate  (cytosol)

15. L-Proline:NADP+ 5-oxidoreductase, EC 1.5.1.2
   NADP + L-Proline ⇌ NADPH + H+ + 1-Pyrroline-5-carboxylate  (cytosol)

16. 4-Aminobutyraldehyde:NAD+ oxidoreductase, EC 1.2.1.3
   H2O + NADP + 4-Aminobutanal → NADPH + 2 H+ + GABA  (cytosol)

17. L-Histidine:4-aminobutanoate ligase (AMP-forming), EC 6.3.2.11
   ATP + L-Histidine + GABA → PPi + AMP + Homocarnosine  (cytosol)

18. N2-Acetyl-L-ornithine:2-oxoglutarate aminotransferase, EC 2.6.1.11
   2-Oxoglutarate + N-Acetylornithine ⇌ L-Glutamate + 2-Acetamido-5-oxopentanoate  (cytosol)

19. ATP:L-glutamate 5-phosphotransferase, EC 2.7.2.11
   ATP + L-Glutamate + H+ ⇌ ADP + L-Glutamyl 5-phosphate  (cytosol)

20. L-Glutamate-5-semialdehyde:NADP+ 5-oxidoreductase (phosphorylationg), EC 1.2.1.41
   NADP + Phosphate + L-Glutamate5-semialdehyde ⇌ NADPH + L-Glutamyl 5-phosphate  (cytosol)

21. Acetyl-CoA:L-glutamate N-acetyltransferase, EC 2.3.1.1
   Acetyl-CoA + L-Glutamate → CoA + H+ + N-Acetyl-L-glutamate  (cytosol)

22. 4-aminobutanal:NAD+ 1-oxidoreductase, EC 1.2.1.19, 1.2.1.3
   H2O + NAD + 4-Aminobutanal → NADH + 2 H+ + GABA  (cytosol)

23. trans-4-Hydroxy-L-proline:NAD+ 5-oxidoreductase, EC 1.5.1.2, 1.5.1.12
   NAD + trans-4-Hydroxy-L-proline ⇌ NADH + H+ + 3-Hydroxy-L-1-pyrroline-5-carboxylate  (cytosol)

24. trans-4-Hydroxy-L-proline:NADP+ 5-oxidoreductase, EC 1.5.1.2, 1.5.1.12
   NADP + trans-4-Hydroxy-L-proline ⇌ NADPH + H+ + 3-Hydroxy-L-1-pyrroline-5-carboxylate  (cytosol)

25. N4-Acetylaminobutanal:NAD+ oxidoreductase, EC 1.2.1.3
   H2O + NAD + N4-Acetylaminobutanal → NADH + 2 H+ + 4-Acetamidobutanoate  (cytosol)

26. rxn05124, EC 1.4.3.-
   H2O + O2 + gamma-L-Glutamylputrescine → NH3 + H2O2 + gamma-glutamyl-gamma-butyraldehyde  (cytosol)

Subsystem: Arginine and proline metabolism